# Metabolic pathways - Euwallacea fornicatus (polyphagous shot-hole borer) (part 1 of 8)
KEGG pathway efor01100
Organism: Euwallacea fornicatus (polyphagous shot-hole borer) (Eukaryotes > Animals > Insects > Coleoptera)
Derived from the reference map by orthology, which does not show that the pathway is active here.
Only part of this genome's gene assignments is listed here.
Class: Pathway map

beta-Oxidation (module M00087, complete in this genome)
1) Palmitoyl-CoA <=> trans-Hexadec-2-enoyl-CoA. Palmitoyl-CoA + FAD <=> trans-Hexadec-2-enoyl-CoA + FADH2 (R01279, EC 1.3.3.6, 1.3.8.7, 1.3.8.9). Catalysed by acyl-CoA oxidase: 136343487, 136346532, 136346533, 136346534; acyl-CoA dehydrogenase: Mcad (136346226); very long chain acyl-CoA dehydrogenase: Acadvl (136350516).
2) trans-Hexadec-2-enoyl-CoA <=> (S)-3-Hydroxyhexadecanoyl-CoA. (S)-3-Hydroxyhexadecanoyl-CoA <=> trans-Hexadec-2-enoyl-CoA + H2O (R04738, EC 4.2.1.17). Catalysed by enoyl-CoA hydratase: Echs1 (136340371); enoyl-CoA hydratase / long-chain 3-hydroxyacyl-CoA dehydrogenase: Mtpalpha (136348912).
3) (S)-3-Hydroxyhexadecanoyl-CoA <=> 3-Oxopalmitoyl-CoA. (S)-3-Hydroxyhexadecanoyl-CoA + NAD+ <=> 3-Oxopalmitoyl-CoA + NADH + H+ (R04737, EC 1.1.1.211, 1.1.1.35). Catalysed by 3-hydroxyacyl-CoA dehydrogenase: 136340427; enoyl-CoA hydratase / long-chain 3-hydroxyacyl-CoA dehydrogenase: Mtpalpha.
4) 3-Oxopalmitoyl-CoA <=> Tetradecanoyl-CoA + Acetyl-CoA. Tetradecanoyl-CoA + Acetyl-CoA <=> CoA + 3-Oxopalmitoyl-CoA (R03991, EC 2.3.1.16). Catalysed by acetyl-CoA acyltransferase 2: yip2 (136349409); acetyl-CoA acyltransferase: Mtpbeta (136349451).
5) Tetradecanoyl-CoA <=> trans-Tetradec-2-enoyl-CoA. Tetradecanoyl-CoA + FAD <=> trans-Tetradec-2-enoyl-CoA + FADH2 (R03990, EC 1.3.3.6, 1.3.8.7, 1.3.8.9). Catalysed by acyl-CoA oxidase: 136343487, 136346532, 136346533, 136346534; acyl-CoA dehydrogenase: Mcad; very long chain acyl-CoA dehydrogenase: Acadvl.
6) trans-Tetradec-2-enoyl-CoA <=> (S)-3-Hydroxytetradecanoyl-CoA. (S)-3-Hydroxytetradecanoyl-CoA <=> trans-Tetradec-2-enoyl-CoA + H2O (R04740, EC 4.2.1.17). Catalysed by enoyl-CoA hydratase: Echs1; enoyl-CoA hydratase / long-chain 3-hydroxyacyl-CoA dehydrogenase: Mtpalpha.
7) (S)-3-Hydroxytetradecanoyl-CoA <=> 3-Oxotetradecanoyl-CoA. (S)-3-Hydroxytetradecanoyl-CoA + NAD+ <=> 3-Oxotetradecanoyl-CoA + NADH (R04739, EC 1.1.1.211, 1.1.1.35). Catalysed by 3-hydroxyacyl-CoA dehydrogenase: 136340427; enoyl-CoA hydratase / long-chain 3-hydroxyacyl-CoA dehydrogenase: Mtpalpha.
8) 3-Oxotetradecanoyl-CoA <=> Lauroyl-CoA + Acetyl-CoA. Lauroyl-CoA + Acetyl-CoA <=> CoA + 3-Oxotetradecanoyl-CoA (R03858, EC 2.3.1.16). Catalysed by acetyl-CoA acyltransferase 2: yip2; acetyl-CoA acyltransferase: Mtpbeta.
9) Lauroyl-CoA <=> 2-trans-Dodecenoyl-CoA. Lauroyl-CoA + FAD <=> 2-trans-Dodecenoyl-CoA + FADH2 (R03857, EC 1.3.3.6, 1.3.8.7). Catalysed by acyl-CoA oxidase: 136343487, 136346532, 136346533, 136346534; acyl-CoA dehydrogenase: Mcad.
10) 2-trans-Dodecenoyl-CoA <=> (S)-3-Hydroxydodecanoyl-CoA. (S)-3-Hydroxydodecanoyl-CoA <=> 2-trans-Dodecenoyl-CoA + H2O (R04170, EC 4.2.1.17). Catalysed by enoyl-CoA hydratase: Echs1; enoyl-CoA hydratase / long-chain 3-hydroxyacyl-CoA dehydrogenase: Mtpalpha.
11) (S)-3-Hydroxydodecanoyl-CoA <=> 3-Oxododecanoyl-CoA. (S)-3-Hydroxydodecanoyl-CoA + NAD+ <=> 3-Oxododecanoyl-CoA + NADH + H+ (R04741, EC 1.1.1.211, 1.1.1.35). Catalysed by 3-hydroxyacyl-CoA dehydrogenase: 136340427; enoyl-CoA hydratase / long-chain 3-hydroxyacyl-CoA dehydrogenase: Mtpalpha.
12) 3-Oxododecanoyl-CoA <=> Decanoyl-CoA + Acetyl-CoA. Decanoyl-CoA + Acetyl-CoA <=> CoA + 3-Oxododecanoyl-CoA (R04742, EC 2.3.1.16). Catalysed by acetyl-CoA acyltransferase 2: yip2; acetyl-CoA acyltransferase: Mtpbeta.
13) Decanoyl-CoA <=> trans-Dec-2-enoyl-CoA. Decanoyl-CoA + FAD <=> trans-Dec-2-enoyl-CoA + FADH2 (R04754, EC 1.3.3.6, 1.3.8.7). Catalysed by acyl-CoA oxidase: 136343487, 136346532, 136346533, 136346534; acyl-CoA dehydrogenase: Mcad.
14) trans-Dec-2-enoyl-CoA <=> (S)-Hydroxydecanoyl-CoA. (S)-Hydroxydecanoyl-CoA <=> trans-Dec-2-enoyl-CoA + H2O (R04744, EC 4.2.1.17). Catalysed by enoyl-CoA hydratase: Echs1; enoyl-CoA hydratase / long-chain 3-hydroxyacyl-CoA dehydrogenase: Mtpalpha.
15) (S)-Hydroxydecanoyl-CoA <=> 3-Oxodecanoyl-CoA. (S)-Hydroxydecanoyl-CoA + NAD+ <=> 3-Oxodecanoyl-CoA + NADH + H+ (R04743, EC 1.1.1.211, 1.1.1.35). Catalysed by 3-hydroxyacyl-CoA dehydrogenase: 136340427; enoyl-CoA hydratase / long-chain 3-hydroxyacyl-CoA dehydrogenase: Mtpalpha.
16) 3-Oxodecanoyl-CoA <=> Octanoyl-CoA + Acetyl-CoA. Octanoyl-CoA + Acetyl-CoA <=> CoA + 3-Oxodecanoyl-CoA (R03778, EC 2.3.1.16). Catalysed by acetyl-CoA acyltransferase 2: yip2; acetyl-CoA acyltransferase: Mtpbeta.
17) Octanoyl-CoA <=> trans-Oct-2-enoyl-CoA. Octanoyl-CoA + FAD <=> trans-Oct-2-enoyl-CoA + FADH2 (R03777, EC 1.3.3.6, 1.3.8.7). Catalysed by acyl-CoA oxidase: 136343487, 136346532, 136346533, 136346534; acyl-CoA dehydrogenase: Mcad.
18) trans-Oct-2-enoyl-CoA <=> (S)-3-Hydroxyoctanoyl-CoA. (S)-3-Hydroxyoctanoyl-CoA <=> trans-Oct-2-enoyl-CoA + H2O (R04746, EC 4.2.1.17). Catalysed by enoyl-CoA hydratase: Echs1; enoyl-CoA hydratase / long-chain 3-hydroxyacyl-CoA dehydrogenase: Mtpalpha.
19) (S)-3-Hydroxyoctanoyl-CoA <=> 3-Oxooctanoyl-CoA. (S)-3-Hydroxyoctanoyl-CoA + NAD+ <=> 3-Oxooctanoyl-CoA + NADH + H+ (R04745, EC 1.1.1.211, 1.1.1.35). Catalysed by 3-hydroxyacyl-CoA dehydrogenase: 136340427; enoyl-CoA hydratase / long-chain 3-hydroxyacyl-CoA dehydrogenase: Mtpalpha.
20) 3-Oxooctanoyl-CoA <=> Hexanoyl-CoA + Acetyl-CoA. Hexanoyl-CoA + Acetyl-CoA <=> CoA + 3-Oxooctanoyl-CoA (R04747, EC 2.3.1.16). Catalysed by acetyl-CoA acyltransferase 2: yip2; acetyl-CoA acyltransferase: Mtpbeta.
21) Hexanoyl-CoA <=> trans-Hex-2-enoyl-CoA. Hexanoyl-CoA + FAD <=> trans-Hex-2-enoyl-CoA + FADH2 (R04751, EC 1.3.3.6, 1.3.8.1, 1.3.8.5, 1.3.8.7). Catalysed by acyl-CoA oxidase: 136343487, 136346532, 136346533, 136346534; butyryl-CoA dehydrogenase: Arc42 (136345126), 136347324; acyl-CoA dehydrogenase: Mcad; short-chain 2-methylacyl-CoA dehydrogenase: 136346669.
22) trans-Hex-2-enoyl-CoA <=> (S)-Hydroxyhexanoyl-CoA. (S)-Hydroxyhexanoyl-CoA <=> trans-Hex-2-enoyl-CoA + H2O (R04749, EC 4.2.1.17). Catalysed by enoyl-CoA hydratase: Echs1; enoyl-CoA hydratase / long-chain 3-hydroxyacyl-CoA dehydrogenase: Mtpalpha.
23) (S)-Hydroxyhexanoyl-CoA <=> 3-Oxohexanoyl-CoA. (S)-Hydroxyhexanoyl-CoA + NAD+ <=> 3-Oxohexanoyl-CoA + NADH + H+ (R04748, EC 1.1.1.211, 1.1.1.35). Catalysed by 3-hydroxyacyl-CoA dehydrogenase: 136340427; enoyl-CoA hydratase / long-chain 3-hydroxyacyl-CoA dehydrogenase: Mtpalpha.
24) 3-Oxohexanoyl-CoA <=> Butanoyl-CoA + Acetyl-CoA. Acetyl-CoA + Butanoyl-CoA <=> CoA + 3-Oxohexanoyl-CoA (R01177, EC 2.3.1.16, 2.3.1.9). Catalysed by acetyl-CoA C-acetyltransferase: Acat1 (136348893), Acat2 (136350527); acetyl-CoA acyltransferase 2: yip2; acetyl-CoA acyltransferase: Mtpbeta.
25) Butanoyl-CoA <=> Crotonoyl-CoA. Butanoyl-CoA + FAD <=> FADH2 + Crotonoyl-CoA (R01175, EC 1.3.3.6, 1.3.8.1, 1.3.8.7). Catalysed by acyl-CoA oxidase: 136343487, 136346532, 136346533, 136346534; butyryl-CoA dehydrogenase: Arc42, 136347324; acyl-CoA dehydrogenase: Mcad; short-chain 2-methylacyl-CoA dehydrogenase: 136346669.
26) Crotonoyl-CoA <=> (S)-3-Hydroxybutanoyl-CoA. (S)-3-Hydroxybutanoyl-CoA <=> Crotonoyl-CoA + H2O (R03026, EC 4.2.1.17). Catalysed by enoyl-CoA hydratase: Echs1; enoyl-CoA hydratase / long-chain 3-hydroxyacyl-CoA dehydrogenase: Mtpalpha.
27) (S)-3-Hydroxybutanoyl-CoA <=> Acetoacetyl-CoA. (S)-3-Hydroxybutanoyl-CoA + NAD+ <=> Acetoacetyl-CoA + NADH + H+ (R01975, EC 1.1.1.35). Catalysed by 3-hydroxyacyl-CoA dehydrogenase: 136340427.
28) Acetoacetyl-CoA <=> Acetyl-CoA. 2 Acetyl-CoA <=> CoA + Acetoacetyl-CoA (R00238, EC 2.3.1.16, 2.3.1.9). Catalysed by acetyl-CoA C-acetyltransferase: Acat1, Acat2; acetyl-CoA acyltransferase 2: yip2; acetyl-CoA acyltransferase: Mtpbeta.

Fatty acid elongation in mitochondria (module M00085, complete in this genome)
1) Acyl-CoA + Acetyl-CoA => 3-Oxoacyl-CoA. Acyl-CoA + Acetyl-CoA <=> CoA + 3-Oxoacyl-CoA (R00391, EC 2.3.1.16). Catalysed by acetyl-CoA acyltransferase 2: yip2; acetyl-CoA acyltransferase: Mtpbeta.
2) 3-Oxoacyl-CoA => (3S)-3-Hydroxyacyl-CoA. (3S)-3-Hydroxyacyl-CoA + NAD+ <=> 3-Oxoacyl-CoA + NADH + H+ (R01778, EC 1.1.1.211, 1.1.1.35). Catalysed by 3-hydroxyacyl-CoA dehydrogenase: 136340427; enoyl-CoA hydratase / long-chain 3-hydroxyacyl-CoA dehydrogenase: Mtpalpha.
3) (3S)-3-Hydroxyacyl-CoA => trans-2,3-Dehydroacyl-CoA. (3S)-3-Hydroxyacyl-CoA <=> trans-2,3-Dehydroacyl-CoA + H2O (R02685, EC 4.2.1.17). Catalysed by enoyl-CoA hydratase: Echs1; enoyl-CoA hydratase / long-chain 3-hydroxyacyl-CoA dehydrogenase: Mtpalpha.
4) trans-2,3-Dehydroacyl-CoA => Acyl-CoA. Acyl-CoA + NADP+ <=> trans-2,3-Dehydroacyl-CoA + NADPH + H+ (R07162, EC 1.3.1.38). Catalysed by mitochondrial enoyl-[acyl-carrier protein] reductase / trans-2-enoyl-CoA reductase: 136340444.
5) From the substrate of step 1: Butanoyl-CoA + Acetyl-CoA <=> 3-Oxohexanoyl-CoA. Reaction R01177 (Acat1, Acat2, yip2, Mtpbeta), as in step 24 of module M00087.
6) 3-Oxohexanoyl-CoA <=> (S)-Hydroxyhexanoyl-CoA. Reaction R04748 (136340427, Mtpalpha), as in step 23 of module M00087.
7) (S)-Hydroxyhexanoyl-CoA <=> trans-Hex-2-enoyl-CoA. Reaction R04749 (Echs1, Mtpalpha), as in step 22 of module M00087.
8) trans-Hex-2-enoyl-CoA <=> Hexanoyl-CoA. trans-Hex-2-enoyl-CoA + NADPH + H+ <=> Hexanoyl-CoA + NADP+ (R06985, EC 1.3.1.38). Catalysed by mitochondrial enoyl-[acyl-carrier protein] reductase / trans-2-enoyl-CoA reductase: 136340444.
9) Hexanoyl-CoA + Acetyl-CoA <=> 3-Oxooctanoyl-CoA. Reaction R04747 (yip2, Mtpbeta), as in step 20 of module M00087.
10) 3-Oxooctanoyl-CoA <=> (S)-3-Hydroxyoctanoyl-CoA. Reaction R04745 (136340427, Mtpalpha), as in step 19 of module M00087.
11) (S)-3-Hydroxyoctanoyl-CoA <=> trans-Oct-2-enoyl-CoA. Reaction R04746 (Echs1, Mtpalpha), as in step 18 of module M00087.
12) trans-Oct-2-enoyl-CoA <=> Octanoyl-CoA. Octanoyl-CoA + NADP+ <=> trans-Oct-2-enoyl-CoA + NADPH + H+ (R03776, EC 1.3.1.38). Catalysed by mitochondrial enoyl-[acyl-carrier protein] reductase / trans-2-enoyl-CoA reductase: 136340444.
13) Octanoyl-CoA + Acetyl-CoA <=> 3-Oxodecanoyl-CoA. Reaction R03778 (yip2, Mtpbeta), as in step 16 of module M00087.
14) 3-Oxodecanoyl-CoA <=> (S)-Hydroxydecanoyl-CoA. Reaction R04743 (136340427, Mtpalpha), as in step 15 of module M00087.
15) (S)-Hydroxydecanoyl-CoA <=> trans-Dec-2-enoyl-CoA. Reaction R04744 (Echs1, Mtpalpha), as in step 14 of module M00087.
16) trans-Dec-2-enoyl-CoA <=> Decanoyl-CoA. Decanoyl-CoA + NADP+ <=> trans-Dec-2-enoyl-CoA + NADPH + H+ (R04753, EC 1.3.1.38). Catalysed by mitochondrial enoyl-[acyl-carrier protein] reductase / trans-2-enoyl-CoA reductase: 136340444.
17) Decanoyl-CoA + Acetyl-CoA <=> 3-Oxododecanoyl-CoA. Reaction R04742 (yip2, Mtpbeta), as in step 12 of module M00087.
18) 3-Oxododecanoyl-CoA <=> (S)-3-Hydroxydodecanoyl-CoA. Reaction R04741 (136340427, Mtpalpha), as in step 11 of module M00087.
19) (S)-3-Hydroxydodecanoyl-CoA <=> 2-trans-Dodecenoyl-CoA. Reaction R04170 (Echs1, Mtpalpha), as in step 10 of module M00087.
20) 2-trans-Dodecenoyl-CoA <=> Lauroyl-CoA. Lauroyl-CoA + NADP+ <=> 2-trans-Dodecenoyl-CoA + NADPH + H+ (R03856, EC 1.3.1.38). Catalysed by mitochondrial enoyl-[acyl-carrier protein] reductase / trans-2-enoyl-CoA reductase: 136340444.
21) Lauroyl-CoA + Acetyl-CoA <=> 3-Oxotetradecanoyl-CoA. Reaction R03858 (yip2, Mtpbeta), as in step 8 of module M00087.
22) 3-Oxotetradecanoyl-CoA <=> (S)-3-Hydroxytetradecanoyl-CoA. Reaction R04739 (136340427, Mtpalpha), as in step 7 of module M00087.
23) (S)-3-Hydroxytetradecanoyl-CoA <=> trans-Tetradec-2-enoyl-CoA. Reaction R04740 (Echs1, Mtpalpha), as in step 6 of module M00087.
24) trans-Tetradec-2-enoyl-CoA <=> Tetradecanoyl-CoA. Tetradecanoyl-CoA + NADP+ <=> trans-Tetradec-2-enoyl-CoA + NADPH + H+ (R03989, EC 1.3.1.38). Catalysed by mitochondrial enoyl-[acyl-carrier protein] reductase / trans-2-enoyl-CoA reductase: 136340444.
25) Tetradecanoyl-CoA + Acetyl-CoA <=> 3-Oxopalmitoyl-CoA. Reaction R03991 (yip2, Mtpbeta), as in step 4 of module M00087.
26) 3-Oxopalmitoyl-CoA <=> (S)-3-Hydroxyhexadecanoyl-CoA. Reaction R04737 (136340427, Mtpalpha), as in step 3 of module M00087.
27) (S)-3-Hydroxyhexadecanoyl-CoA <=> trans-Hexadec-2-enoyl-CoA. Reaction R04738 (Echs1, Mtpalpha), as in step 2 of module M00087.
28) trans-Hexadec-2-enoyl-CoA <=> Palmitoyl-CoA. Palmitoyl-CoA + NADP+ <=> trans-Hexadec-2-enoyl-CoA + NADPH + H+ (R01278, EC 1.3.1.38). Catalysed by mitochondrial enoyl-[acyl-carrier protein] reductase / trans-2-enoyl-CoA reductase: 136340444.

N-glycan precursor biosynthesis (module M00055, complete in this genome)
1) Dolichyl phosphate <=> N-Acetyl-D-glucosaminyldiphosphodolichol. UDP-N-acetyl-alpha-D-glucosamine + Dolichyl phosphate <=> UMP + N-Acetyl-D-glucosaminyldiphosphodolichol (R05969, EC 2.7.8.15). Catalysed by UDP-N-acetylglucosamine--dolichyl-phosphate N-acetylglucosaminephosphotransferase: Alg7 (136347864).
2) N-Acetyl-D-glucosaminyldiphosphodolichol <=> N,N'-Chitobiosyldiphosphodolichol. UDP-N-acetyl-D-glucosamine + N-Acetyl-D-glucosaminyldiphosphodolichol <=> UDP + N,N'-Chitobiosyldiphosphodolichol (R05970, EC 2.4.1.141). Catalysed by beta-1,4-N-acetylglucosaminyltransferase: 136339599, Alg13 (136343161); beta-1,4-N-acetylglucosaminyltransferase: Alg14 (136342473).
3) N,N'-Chitobiosyldiphosphodolichol <=> (GlcNAc)2 (Man)1 (PP-Dol)1. GDP-D-mannose + N,N'-Chitobiosyldiphosphodolichol <=> GDP + G00003 (R05972, EC 2.4.1.142). Catalysed by beta-1,4-mannosyltransferase: Alg1 (136346305).
4) (GlcNAc)2 (Man)1 (PP-Dol)1 <=> (GlcNAc)2 (Man)2 (PP-Dol)1. GDP-D-mannose + G00003 <=> GDP + G00004 (R05973, EC 2.4.1.132). Catalysed by alpha-1,3/alpha-1,6-mannosyltransferase: Alg2 (136349015).
5) (GlcNAc)2 (Man)2 (PP-Dol)1 <=> (GlcNAc)2 (Man)3 (PP-Dol)1. GDP-D-mannose + G00004 <=> GDP + G00005 (R06238, EC 2.4.1.257). Catalysed by alpha-1,3/alpha-1,6-mannosyltransferase: Alg2.
6) (GlcNAc)2 (Man)3 (PP-Dol)1 <=> (GlcNAc)2 (Man)4 (PP-Dol)1. G00005 + GDP-D-mannose <=> G10526 + GDP (R06127, EC 2.4.1.131). Catalysed by alpha-1,2-mannosyltransferase: Alg11 (136342555).
7) (GlcNAc)2 (Man)4 (PP-Dol)1 <=> (GlcNAc)2 (Man)5 (PP-Dol)1. G10526 + GDP-D-mannose <=> G00006 + GDP (R06128, EC 2.4.1.131). Catalysed by alpha-1,2-mannosyltransferase: Alg11.
8) (GlcNAc)2 (Man)5 (PP-Dol)1 <=> (GlcNAc)2 (Man)6 (PP-Dol)1. Dolichyl phosphate D-mannose + G00006 <=> Dolichyl phosphate + G10595 (R06258, EC 2.4.1.258). Catalysed by alpha-1,3-mannosyltransferase: Alg3 (136347531).
9) (GlcNAc)2 (Man)6 (PP-Dol)1 <=> (GlcNAc)2 (Man)7 (PP-Dol)1. Dolichyl phosphate D-mannose + G10595 <=> Dolichyl phosphate + G10596 (R06259, EC 2.4.1.259). Catalysed by alpha-1,2-mannosyltransferase: Alg9 (136338915).
10) (GlcNAc)2 (Man)7 (PP-Dol)1 <=> (GlcNAc)2 (Man)8 (PP-Dol)1. Dolichyl phosphate D-mannose + G10596 <=> Dolichyl phosphate + G10597 (R06260, EC 2.4.1.260). Catalysed by alpha-1,6-mannosyltransferase: 136345545.
11) (GlcNAc)2 (Man)8 (PP-Dol)1 <=> (GlcNAc)2 (Man)9 (PP-Dol)1. Dolichyl phosphate D-mannose + G10597 <=> Dolichyl phosphate + G00007 (R06261, EC 2.4.1.261). Catalysed by alpha-1,2-mannosyltransferase: Alg9.
12) From the substrate of step 1: Dolichyl phosphate <=> Dolichyl beta-D-glucosyl phosphate. UDP-glucose + Dolichyl phosphate <=> UDP + Dolichyl beta-D-glucosyl phosphate (R01005, EC 2.4.1.117). Catalysed by dolichyl-phosphate beta-glucosyltransferase: wol (136344077).
13) Dolichyl beta-D-glucosyl phosphate + (GlcNAc)2 (Man)9 (PP-Dol)1 <=> (Glc)1 (GlcNAc)2 (Man)9 (PP-Dol)1. Dolichyl D-glucosyl phosphate + G00007 <=> Dolichyl phosphate + G10598 (R06262, EC 2.4.1.267). Catalysed by alpha-1,3-glucosyltransferase: gny (136345119).
14) (Glc)1 (GlcNAc)2 (Man)9 (PP-Dol)1 <=> (Glc)2 (GlcNAc)2 (Man)9 (PP-Dol)1. Dolichyl D-glucosyl phosphate + G10598 <=> Dolichyl phosphate + G10599 (R06263, EC 2.4.1.265). Catalysed by alpha-1,3-glucosyltransferase: xit (136345568).
15) (Glc)2 (GlcNAc)2 (Man)9 (PP-Dol)1 <=> (Glc)3 (GlcNAc)2 (Man)9 (PP-Dol)1. Dolichyl D-glucosyl phosphate + G10599 <=> Dolichyl phosphate + G00008 (R06264, EC 2.4.1.256). Catalysed by alpha-1,2-glucosyltransferase: Alg10 (136350398).

Citrate cycle (TCA cycle, Krebs cycle) (module M00009, complete in this genome)
1) Acetyl-CoA + Oxaloacetate <=> Citrate. Citrate + CoA <=> Acetyl-CoA + H2O + Oxaloacetate (R00351, EC 2.3.3.1). Catalysed by citrate synthase: kdn (136344056).
2) Citrate <=> Isocitrate. Citrate <=> cis-Aconitate + H2O (R01325, EC 4.2.1.3). Catalysed by aconitate hydratase: 136348367. Then: Isocitrate <=> cis-Aconitate + H2O (R01900, EC 4.2.1.3). Catalysed by aconitate hydratase: 136348367. Alternatively: Citrate <=> Isocitrate (R01324, EC 4.2.1.3). Catalysed by aconitate hydratase: 136348367.
3) Isocitrate <=> 2-Oxoglutarate. Isocitrate + NADP+ <=> Oxalosuccinate + NADPH + H+ (R01899, EC 1.1.1.42). Catalysed by isocitrate dehydrogenase: Idh (136349148), 136349653. Then: Oxalosuccinate <=> 2-Oxoglutarate + CO2 (R00268, EC 1.1.1.42). Catalysed by isocitrate dehydrogenase: Idh, 136349653. Alternatively: Isocitrate + NADP+ <=> 2-Oxoglutarate + CO2 + NADPH + H+ (R00267, EC 1.1.1.42). Catalysed by isocitrate dehydrogenase: Idh, 136349653. Alternatively: Isocitrate + NAD+ <=> 2-Oxoglutarate + CO2 + NADH + H+ (R00709, EC 1.1.1.41). Catalysed by isocitrate dehydrogenase (NAD+): 136342079, Idh3a (136342840), Idh3b (136343396), Idh3g (136350731).
4) 2-Oxoglutarate + Enzyme N6-(lipoyl)lysine => [Dihydrolipoyllysine-residue succinyltransferase] S-succinyldihydrolipoyllysine. 2-Oxoglutarate + Thiamin diphosphate <=> 3-Carboxy-1-hydroxypropyl-ThPP + CO2 (R00621, EC 1.2.4.2). Catalysed by 2-oxoglutarate dehydrogenase E1 component: Nc73EF (136349695). Then: 3-Carboxy-1-hydroxypropyl-ThPP + Enzyme N6-(lipoyl)lysine <=> [Dihydrolipoyllysine-residue succinyltransferase] S-succinyldihydrolipoyllysine + Thiamin diphosphate (R03316, EC 1.2.4.2). Catalysed by 2-oxoglutarate dehydrogenase E1 component: Nc73EF. Alternatively: 2-Oxoglutarate + Enzyme N6-(lipoyl)lysine <=> [Dihydrolipoyllysine-residue succinyltransferase] S-succinyldihydrolipoyllysine + CO2 (R01700, EC 1.2.4.2). Catalysed by 2-oxoglutarate dehydrogenase E1 component: Nc73EF.
5) [Dihydrolipoyllysine-residue succinyltransferase] S-succinyldihydrolipoyllysine => Succinyl-CoA + Enzyme N6-(dihydrolipoyl)lysine. Succinyl-CoA + Enzyme N6-(dihydrolipoyl)lysine <=> CoA + [Dihydrolipoyllysine-residue succinyltransferase] S-succinyldihydrolipoyllysine (R02570, EC 2.3.1.61). Catalysed by 2-oxoglutarate dehydrogenase E2 component (dihydrolipoamide succinyltransferase): 136345529.
6) Enzyme N6-(dihydrolipoyl)lysine <=> Enzyme N6-(lipoyl)lysine. Enzyme N6-(dihydrolipoyl)lysine + NAD+ <=> Enzyme N6-(lipoyl)lysine + NADH + H+ (R07618, EC 1.8.1.4). Catalysed by dihydrolipoyl dehydrogenase: 136347260.
7) Succinyl-CoA <=> Succinate. GTP + Succinate + CoA <=> GDP + Orthophosphate + Succinyl-CoA (R00432, EC 6.2.1.4). Catalysed by succinyl-CoA synthetase alpha subunit: 136346329, Scsalpha1 (136350767); succinyl-CoA synthetase beta subunit: ScsbetaA (136346731), ScsbetaG (136350510). Alternatively: ITP + Succinate + CoA <=> IDP + Orthophosphate + Succinyl-CoA (R00727, EC 6.2.1.4). Catalysed by succinyl-CoA synthetase alpha subunit: 136346329, Scsalpha1; succinyl-CoA synthetase beta subunit: ScsbetaA, ScsbetaG.
8) Succinate <=> Fumarate. Quinone + Succinate <=> Hydroquinone + Fumarate (R02164, EC 1.3.5.1). Catalysed by succinate dehydrogenase (ubiquinone) flavoprotein subunit: SdhA (136346471); succinate dehydrogenase (ubiquinone) iron-sulfur subunit: SdhB (136349484); succinate dehydrogenase (ubiquinone) cytochrome b560 subunit: 136346964; succinate dehydrogenase (ubiquinone) membrane anchor subunit: SdhD (136342132).
9) Fumarate <=> (S)-Malate. (S)-Malate <=> Fumarate + H2O (R01082, EC 4.2.1.2). Catalysed by fumarate hydratase, class II: 136339336.
10) (S)-Malate <=> Oxaloacetate. (S)-Malate + NAD+ <=> Oxaloacetate + NADH + H+ (R00342, EC 1.1.1.37). Catalysed by malate dehydrogenase: Mdh1 (136347844); malate dehydrogenase: Mdh2 (136345020).

Fatty acid biosynthesis, elongation (module M00083, complete in this genome)
1) Acetyl-[acyl-carrier protein] + Malonyl-[acyl-carrier protein] <=> Acetoacetyl-[acp]. Acetyl-[acyl-carrier protein] + Malonyl-[acyl-carrier protein] <=> Acetoacetyl-[acp] + CO2 + Acyl-carrier protein (R04355, EC 2.3.1.179). Catalysed by 3-oxoacyl-[acyl-carrier-protein] synthase II: 136349594.
2) Acetoacetyl-[acp] <=> (3R)-3-Hydroxybutanoyl-[acyl-carrier protein]. Reaction R04533.
3) (3R)-3-Hydroxybutanoyl-[acyl-carrier protein] <=> But-2-enoyl-[acyl-carrier protein]. Reaction R04428.
4) But-2-enoyl-[acyl-carrier protein] <=> Butyryl-[acp]. Butyryl-[acp] + NADP+ <=> But-2-enoyl-[acyl-carrier protein] + NADPH + H+ (R04430, EC 1.3.1.-). Catalysed by mitochondrial enoyl-[acyl-carrier protein] reductase / trans-2-enoyl-CoA reductase: 136340444.
5) Butyryl-[acp] + Malonyl-[acyl-carrier protein] <=> 3-Oxohexanoyl-[acp]. Butyryl-[acp] + Malonyl-[acyl-carrier protein] <=> 3-Oxohexanoyl-[acp] + CO2 + Acyl-carrier protein (R04952, EC 2.3.1.179). Catalysed by 3-oxoacyl-[acyl-carrier-protein] synthase II: 136349594.
6) 3-Oxohexanoyl-[acp] <=> (3R)-3-Hydroxyhexanoyl-[acyl-carrier protein]. Reaction R04953.
7) (3R)-3-Hydroxyhexanoyl-[acyl-carrier protein] <=> trans-Hex-2-enoyl-[acp]. Reaction R04954.
8) trans-Hex-2-enoyl-[acp] <=> Hexanoyl-[acp]. Hexanoyl-[acp] + NADP+ <=> trans-Hex-2-enoyl-[acp] + NADPH + H+ (R04956, EC 1.3.1.-). Catalysed by mitochondrial enoyl-[acyl-carrier protein] reductase / trans-2-enoyl-CoA reductase: 136340444.
9) Hexanoyl-[acp] + Malonyl-[acyl-carrier protein] <=> 3-Oxooctanoyl-[acp]. Hexanoyl-[acp] + Malonyl-[acyl-carrier protein] <=> 3-Oxooctanoyl-[acp] + CO2 + Acyl-carrier protein (R04957, EC 2.3.1.179). Catalysed by 3-oxoacyl-[acyl-carrier-protein] synthase II: 136349594.
10) 3-Oxooctanoyl-[acp] <=> (3R)-3-Hydroxyoctanoyl-[acyl-carrier protein]. Reaction R04536.
11) (3R)-3-Hydroxyoctanoyl-[acyl-carrier protein] <=> trans-Oct-2-enoyl-[acp]. Reaction R04537.
12) trans-Oct-2-enoyl-[acp] <=> Octanoyl-[acp]. Octanoyl-[acp] + NADP+ <=> trans-Oct-2-enoyl-[acp] + NADPH + H+ (R04959, EC 1.3.1.-). Catalysed by mitochondrial enoyl-[acyl-carrier protein] reductase / trans-2-enoyl-CoA reductase: 136340444.
13) Octanoyl-[acp] + Malonyl-[acyl-carrier protein] <=> 3-Oxodecanoyl-[acp]. Octanoyl-[acp] + Malonyl-[acyl-carrier protein] <=> 3-Oxodecanoyl-[acp] + CO2 + Acyl-carrier protein (R04960, EC 2.3.1.179). Catalysed by 3-oxoacyl-[acyl-carrier-protein] synthase II: 136349594.
14) 3-Oxodecanoyl-[acp] <=> (3R)-3-Hydroxydecanoyl-[acyl-carrier protein]. Reaction R04534.
15) (3R)-3-Hydroxydecanoyl-[acyl-carrier protein] <=> trans-Dec-2-enoyl-[acp]. Reaction R04535.
16) trans-Dec-2-enoyl-[acp] <=> Decanoyl-[acp]. Decanoyl-[acp] + NADP+ <=> trans-Dec-2-enoyl-[acp] + NADPH + H+ (R04962, EC 1.3.1.-). Catalysed by mitochondrial enoyl-[acyl-carrier protein] reductase / trans-2-enoyl-CoA reductase: 136340444.
17) Decanoyl-[acp] + Malonyl-[acyl-carrier protein] <=> 3-Oxododecanoyl-[acp]. Decanoyl-[acp] + Malonyl-[acyl-carrier protein] <=> 3-Oxododecanoyl-[acp] + CO2 + Acyl-carrier protein (R04963, EC 2.3.1.179). Catalysed by 3-oxoacyl-[acyl-carrier-protein] synthase II: 136349594.
18) 3-Oxododecanoyl-[acp] <=> (3R)-3-Hydroxydodecanoyl-[acyl-carrier protein]. Reaction R04964.
19) (3R)-3-Hydroxydodecanoyl-[acyl-carrier protein] <=> trans-Dodec-2-enoyl-[acp]. Reaction R04965.
20) trans-Dodec-2-enoyl-[acp] <=> Dodecanoyl-[acyl-carrier protein]. Dodecanoyl-[acyl-carrier protein] + NADP+ <=> trans-Dodec-2-enoyl-[acp] + NADPH + H+ (R04725, EC 1.3.1.-). Catalysed by mitochondrial enoyl-[acyl-carrier protein] reductase / trans-2-enoyl-CoA reductase: 136340444.
21) Dodecanoyl-[acyl-carrier protein] + Malonyl-[acyl-carrier protein] <=> 3-Oxotetradecanoyl-[acp]. Dodecanoyl-[acyl-carrier protein] + Malonyl-[acyl-carrier protein] <=> 3-Oxotetradecanoyl-[acp] + CO2 + Acyl-carrier protein (R04726, EC 2.3.1.179). Catalysed by 3-oxoacyl-[acyl-carrier-protein] synthase II: 136349594.
22) 3-Oxotetradecanoyl-[acp] <=> (3R)-3-Hydroxytetradecanoyl-[acyl-carrier protein]. Reaction R04566.
23) (3R)-3-Hydroxytetradecanoyl-[acyl-carrier protein] <=> trans-Tetradec-2-enoyl-[acp]. Reaction R04568.
24) trans-Tetradec-2-enoyl-[acp] <=> Tetradecanoyl-[acp]. Tetradecanoyl-[acp] + NADP+ <=> trans-Tetradec-2-enoyl-[acp] + NADPH + H+ (R04967, EC 1.3.1.-). Catalysed by mitochondrial enoyl-[acyl-carrier protein] reductase / trans-2-enoyl-CoA reductase: 136340444.
25) Tetradecanoyl-[acp] + Malonyl-[acyl-carrier protein] <=> 3-Oxohexadecanoyl-[acp]. Tetradecanoyl-[acp] + Malonyl-[acyl-carrier protein] <=> 3-Oxohexadecanoyl-[acp] + CO2 + Acyl-carrier protein (R04968, EC 2.3.1.179). Catalysed by 3-oxoacyl-[acyl-carrier-protein] synthase II: 136349594.
26) 3-Oxohexadecanoyl-[acp] <=> (3R)-3-Hydroxypalmitoyl-[acyl-carrier protein]. Reaction R04543.
27) (3R)-3-Hydroxypalmitoyl-[acyl-carrier protein] <=> trans-Hexadec-2-enoyl-[acp]. Reaction R04544.
28) trans-Hexadec-2-enoyl-[acp] <=> Hexadecanoyl-[acp]. Hexadecanoyl-[acp] + NADP+ <=> trans-Hexadec-2-enoyl-[acp] + NADPH + H+ (R04970, EC 1.3.1.-). Catalysed by mitochondrial enoyl-[acyl-carrier protein] reductase / trans-2-enoyl-CoA reductase: 136340444.

Pentose phosphate pathway (Pentose phosphate cycle) (module M00004, complete in this genome)
1) beta-D-Glucose 6-phosphate <=> D-Glucono-1,5-lactone 6-phosphate. beta-D-Glucose 6-phosphate + NADP+ <=> D-Glucono-1,5-lactone 6-phosphate + NADPH + H+ (R02736, EC 1.1.1.363, 1.1.1.49). Catalysed by glucose-6-phosphate 1-dehydrogenase: Zw (136350523). Alternatively: beta-D-Glucose 6-phosphate + NAD+ <=> D-Glucono-1,5-lactone 6-phosphate + NADH + H+ (R10907, EC 1.1.1.363). Catalysed by glucose-6-phosphate 1-dehydrogenase: Zw.
2) D-Glucono-1,5-lactone 6-phosphate <=> 6-Phospho-D-gluconate. D-Glucono-1,5-lactone 6-phosphate + H2O <=> 6-Phospho-D-gluconate (R02035, EC 3.1.1.31). Catalysed by 6-phosphogluconolactonase: Pgls (136347171).
3) 6-Phospho-D-gluconate <=> D-Ribulose 5-phosphate. 6-Phospho-D-gluconate + NADP+ <=> D-Ribulose 5-phosphate + CO2 + NADPH + H+ (R01528, EC 1.1.1.44). Catalysed by 6-phosphogluconate dehydrogenase: Pgd (136341805). Alternatively: 6-Phospho-D-gluconate + NAD+ <=> D-Ribulose 5-phosphate + CO2 + NADH + H+ (R10221, EC 1.1.1.343). Catalysed by 6-phosphogluconate dehydrogenase: Pgd.
4) D-Ribulose 5-phosphate <=> D-Xylulose 5-phosphate (R01529, EC 5.1.3.1). Catalysed by ribulose-phosphate 3-epimerase: Rpe (136345299).
5) From the product of step 3: D-Ribulose 5-phosphate <=> D-Ribose 5-phosphate. D-Ribose 5-phosphate <=> D-Ribulose 5-phosphate (R01056, EC 5.3.1.6). Catalysed by ribose 5-phosphate isomerase A: Rpi (136340739).
6) D-Ribose 5-phosphate + D-Xylulose 5-phosphate <=> Sedoheptulose 7-phosphate + D-Glyceraldehyde 3-phosphate. Sedoheptulose 7-phosphate + D-Glyceraldehyde 3-phosphate <=> D-Ribose 5-phosphate + D-Xylulose 5-phosphate (R01641, EC 2.2.1.1). Catalysed by transketolase: 136347983.
7) Sedoheptulose 7-phosphate + D-Glyceraldehyde 3-phosphate <=> D-Erythrose 4-phosphate + D-Fructose 6-phosphate (R08575, EC 2.2.1.2). Catalysed by transaldolase: Taldo (136349074).
8) D-Erythrose 4-phosphate + D-Xylulose 5-phosphate <=> D-Fructose 6-phosphate + D-Glyceraldehyde 3-phosphate. D-Fructose 6-phosphate + D-Glyceraldehyde 3-phosphate <=> D-Erythrose 4-phosphate + D-Xylulose 5-phosphate (R01067, EC 2.2.1.1). Catalysed by transketolase: 136347983.
9) D-Fructose 6-phosphate <=> alpha-D-Glucose 6-phosphate. alpha-D-Glucose 6-phosphate <=> D-Fructose 6-phosphate (R13199, EC 5.3.1.9). Catalysed by glucose-6-phosphate isomerase: Pgi (136346234).
10) alpha-D-Glucose 6-phosphate <=> beta-D-Glucose 6-phosphate (R02739, EC 5.1.3.15, 5.3.1.9). Catalysed by glucose-6-phosphate 1-epimerase: 136350622; glucose-6-phosphate isomerase: Pgi.

Lysine degradation, lysine => saccharopine => acetoacetyl-CoA (module M00032, complete in this genome)
1) L-Lysine <=> N6-(L-1,3-Dicarboxypropyl)-L-lysine. N6-(L-1,3-Dicarboxypropyl)-L-lysine + NADP+ + H2O <=> L-Lysine + 2-Oxoglutarate + NADPH + H+ (R00716, EC 1.5.1.8). Catalysed by alpha-aminoadipic semialdehyde synthase: LKRSDH (136348019).
2) N6-(L-1,3-Dicarboxypropyl)-L-lysine <=> L-2-Aminoadipate 6-semialdehyde. N6-(L-1,3-Dicarboxypropyl)-L-lysine + NAD+ + H2O <=> L-Glutamate + L-2-Aminoadipate 6-semialdehyde + NADH + H+ (R02313, EC 1.5.1.9). Catalysed by alpha-aminoadipic semialdehyde synthase: LKRSDH.
3) L-2-Aminoadipate 6-semialdehyde <=> L-2-Aminoadipate. L-2-Aminoadipate 6-semialdehyde + NAD+ + H2O <=> L-2-Aminoadipate + NADH + H+ (R03102, EC 1.2.1.31). Catalysed by aldehyde dehydrogenase family 7 member A1: Aldh7A1 (136349048). Alternatively: L-2-Aminoadipate 6-semialdehyde + NADP+ + H2O <=> L-2-Aminoadipate + NADPH + H+ (R03103, EC 1.2.1.31). Catalysed by aldehyde dehydrogenase family 7 member A1: Aldh7A1.
4) L-2-Aminoadipate <=> 2-Oxoadipate. L-2-Aminoadipate + 2-Oxoglutarate <=> 2-Oxoadipate + L-Glutamate (R01939, EC 2.6.1.39). Catalysed by kynurenine/2-aminoadipate aminotransferase: 136342281.
5) 2-Oxoadipate + Enzyme N6-(lipoyl)lysine => [Dihydrolipoyllysine-residue succinyltransferase] S-glutaryldihydrolipoyllysine. 2-Oxoadipate + Enzyme N6-(lipoyl)lysine <=> [Dihydrolipoyllysine-residue succinyltransferase] S-glutaryldihydrolipoyllysine + CO2 (R01940, EC 1.2.4.-). Catalysed by 2-oxoadipate dehydrogenase E1 component: 136348759. Alternatively: 2-Oxoadipate + Thiamin diphosphate <=> 4-Carboxy-1-hydroxybutyryl-ThPP + CO2 (R13166, EC 1.2.4.-). Catalysed by 2-oxoadipate dehydrogenase E1 component: 136348759. Then: 4-Carboxy-1-hydroxybutyryl-ThPP + Enzyme N6-(lipoyl)lysine <=> [Dihydrolipoyllysine-residue succinyltransferase] S-glutaryldihydrolipoyllysine + Thiamin diphosphate (R13167, EC 1.2.4.-). Catalysed by 2-oxoadipate dehydrogenase E1 component: 136348759.
6) [Dihydrolipoyllysine-residue succinyltransferase] S-glutaryldihydrolipoyllysine => Glutaryl-CoA. Glutaryl-CoA + Enzyme N6-(dihydrolipoyl)lysine <=> CoA + [Dihydrolipoyllysine-residue succinyltransferase] S-glutaryldihydrolipoyllysine (R02571, EC 2.3.1.61). Catalysed by 2-oxoglutarate dehydrogenase E2 component (dihydrolipoamide succinyltransferase): 136345529.
